# Phenylalanine, tyrosine and tryptophan biosynthesis - Mycobacterium intracellulare subsp. chimaera
KEGG pathway mchi00400
Organism: Mycobacterium intracellulare subsp. chimaera (Prokaryotes > Bacteria > Actinomycetota > Mycobacterium)
Genes are placed on KEGG's reference pathway by orthology. The organism may not use every step.
Class: Metabolism > Amino acid metabolism

Shikimate pathway, phosphoenolpyruvate + erythrose-4P => chorismate (module M00022, partly present):
Step 1: Phosphoenolpyruvate + D-Erythrose 4-phosphate => 2-Dehydro-3-deoxy-D-arabino-heptonate 7-phosphate. Phosphoenolpyruvate + D-Erythrose 4-phosphate + H2O <=> 2-Dehydro-3-deoxy-D-arabino-heptonate 7-phosphate + Orthophosphate (R01826, EC 2.5.1.54). Catalysed by 3-deoxy-7-phosphoheptulonate synthase: AN480_11690, AN480_10175.
Step 2: 2-Dehydro-3-deoxy-D-arabino-heptonate 7-phosphate => 3-Dehydroquinate. 2-Dehydro-3-deoxy-D-arabino-heptonate 7-phosphate <=> 3-Dehydroquinate + Orthophosphate (R03083, EC 4.2.3.4). Catalysed by 3-dehydroquinate synthase: AN480_17080.
Step 3: 3-Dehydroquinate <=> 3-Dehydroshikimate. 3-Dehydroquinate <=> 3-Dehydroshikimate + H2O (R03084, EC 4.2.1.10). Catalysed by 3-dehydroquinate dehydratase II: AN480_17075.
Step 4: 3-Dehydroshikimate <=> Shikimate. Reaction R02413. No gene is listed for this step.
Step 5: Shikimate => Shikimate 3-phosphate. ATP + Shikimate <=> ADP + Shikimate 3-phosphate (R02412, EC 2.7.1.71). Catalysed by shikimate kinase: AN480_17085.
Step 6: Shikimate 3-phosphate <=> 5-O-(1-Carboxyvinyl)-3-phosphoshikimate. Phosphoenolpyruvate + Shikimate 3-phosphate <=> Orthophosphate + 5-O-(1-Carboxyvinyl)-3-phosphoshikimate (R03460, EC 2.5.1.19). Catalysed by 3-phosphoshikimate 1-carboxyvinyltransferase: AN480_21270.
Step 7: 5-O-(1-Carboxyvinyl)-3-phosphoshikimate => Chorismate. 5-O-(1-Carboxyvinyl)-3-phosphoshikimate <=> Chorismate + Orthophosphate (R01714, EC 4.2.3.5). Catalysed by chorismate synthase: AN480_17090.

Tryptophan biosynthesis, chorismate => tryptophan (module M00023, partly present):
Step 1: Chorismate => Anthranilate. Chorismate + Ammonia <=> Anthranilate + Pyruvate + H2O (R00985, EC 4.1.3.27). Catalysed by anthranilate synthase component I: AN480_15725. Alternatively: Chorismate + L-Glutamine <=> Anthranilate + Pyruvate + L-Glutamate (R00986, EC 4.1.3.27). Catalysed by anthranilate synthase component I: AN480_15725.
Step 2: Anthranilate <=> N-(5-Phospho-D-ribosyl)anthranilate. Reaction R01073. No gene is listed for this step.
Step 3: N-(5-Phospho-D-ribosyl)anthranilate <=> 1-(2-Carboxyphenylamino)-1-deoxy-D-ribulose 5-phosphate (R03509, EC 5.3.1.24). Catalysed by phosphoribosyl isomerase A: AN480_15755.
Step 4: 1-(2-Carboxyphenylamino)-1-deoxy-D-ribulose 5-phosphate <=> Indoleglycerol phosphate. 1-(2-Carboxyphenylamino)-1-deoxy-D-ribulose 5-phosphate <=> Indoleglycerol phosphate + CO2 + H2O (R03508, EC 4.1.1.48). Catalysed by indole-3-glycerol phosphate synthase: AN480_15715.
Step 5: Indoleglycerol phosphate <=> L-Tryptophan. L-Serine + Indoleglycerol phosphate <=> L-Tryptophan + D-Glyceraldehyde 3-phosphate + H2O (R02722, EC 4.2.1.20). Catalysed by tryptophan synthase alpha chain: AN480_15705; tryptophan synthase beta chain: AN480_15710.

Phenylalanine biosynthesis, chorismate => phenylpyruvate => phenylalanine (module M00024, partly present):
Step 1: Chorismate <=> Prephenate (R01715, EC 5.4.99.5). Catalysed by chorismate mutase: AN480_13945, AN480_05860.
Step 2: Prephenate => Phenylpyruvate. Prephenate <=> Phenylpyruvate + H2O + CO2 (R01373, EC 4.2.1.51). Catalysed by prephenate dehydratase: AN480_01005.
Step 3: Phenylpyruvate <=> L-Phenylalanine. L-Phenylalanine + 2-Oxoglutarate <=> Phenylpyruvate + L-Glutamate (R00694, EC 2.6.1.9). Catalysed by histidinol-phosphate aminotransferase: AN480_01305, AN480_11355, AN480_15770.

Tyrosine biosynthesis, chorismate => HPP => tyrosine (module M00025, partly present):
Step 1: Chorismate <=> Prephenate. Reaction R01715 (AN480_13945, AN480_05860), as in step 1 of module M00024.
Step 2: Prephenate <=> 3-(4-Hydroxyphenyl)pyruvate. Prephenate + NAD+ <=> 3-(4-Hydroxyphenyl)pyruvate + CO2 + NADH + H+ (R01728, EC 1.3.1.12). Catalysed by prephenate dehydrogenase: AN480_01435.
Step 3: 3-(4-Hydroxyphenyl)pyruvate <=> L-Tyrosine. L-Tyrosine + 2-Oxoglutarate <=> 3-(4-Hydroxyphenyl)pyruvate + L-Glutamate (R00734, EC 2.6.1.9). Catalysed by histidinol-phosphate aminotransferase: AN480_01305, AN480_11355, AN480_15770.

Further reactions:
* L-Arogenate => L-Phenylalanine. L-Arogenate <=> L-Phenylalanine + H2O + CO2 (R00691, EC 4.2.1.51). Catalysed by prephenate dehydratase: AN480_01005.
* Indoleglycerol phosphate <=> Indole. Indoleglycerol phosphate <=> Indole + D-Glyceraldehyde 3-phosphate (R02340, EC 4.2.1.20). Catalysed by tryptophan synthase alpha chain: AN480_15705; tryptophan synthase beta chain: AN480_15710.
* Indole => L-Tryptophan. L-Serine + Indole <=> L-Tryptophan + H2O (R00674, EC 4.2.1.20). Catalysed by tryptophan synthase alpha chain: AN480_15705; tryptophan synthase beta chain: AN480_15710.
